A KEGG organism pathway
Organism: Pseudarthrobacter sp. NIBRBAC000502770 (Prokaryotes > Bacteria > Actinomycetota > Pseudarthrobacter)
The steps and any description are KEGG's general ones. This genome's genes are matched to them by orthology.
Only part of this genome's gene assignments is listed here.

Reactions:
  Benzaldehyde => Benzoate. Benzaldehyde + NAD+ + H2O <=> Benzoate + NADH + H+ (R01419, EC 1.2.1.28). Catalysed by benzaldehyde dehydrogenase (NAD): NIBR502770_03795.
  3-Hydroxybenzaldehyde => 3-Hydroxybenzoate. 3-Hydroxybenzaldehyde + NAD+ + H2O <=> 3-Hydroxybenzoate + NADH + H+ (R07667, EC 1.2.1.28). Catalysed by benzaldehyde dehydrogenase (NAD): NIBR502770_03795.
  4-Hydroxybenzaldehyde => 4-Hydroxybenzoate. 4-Hydroxybenzaldehyde + NAD+ + H2O <=> 4-Hydroxybenzoate + NADH + H+ (R01293, EC 1.2.1.28). Catalysed by benzaldehyde dehydrogenase (NAD): NIBR502770_03795.

The pathway described above: Toluene degradation - Pseudarthrobacter sp. NIBRBAC000502770
KEGG pathway psnb00623
Class: Metabolism > Xenobiotics biodegradation and metabolism
